# Biosynthesis of secondary metabolites - Escherichia coli O7:K1 IAI39 (ExPEC) (part 2 of 3)
KEGG pathway ect01110
Organism: Escherichia coli O7:K1 IAI39 (ExPEC) (Prokaryotes > Bacteria > Enterobacteria > Escherichia)
Derived from the reference map by orthology, which does not show that the pathway is active here.

## Pantothenate biosynthesis, valine/L-aspartate => pantothenate (module M00119, complete in this genome)
(4) New starting compound: L-Aspartate <=> beta-Alanine. L-Aspartate <=> beta-Alanine + CO2 (R00489, EC 4.1.1.11, 4.1.1.15). Catalysed by aspartate 1-decarboxylase: panD (ECIAI39_0131); glutamate decarboxylase: gadB (ECIAI39_1758), gadA (ECIAI39_4020).
(5) (R)-Pantoate + beta-Alanine <=> Pantothenate. ATP + (R)-Pantoate + beta-Alanine <=> AMP + Diphosphate + Pantothenate (R02473, EC 6.3.2.1). Catalysed by pantoate--beta-alanine ligase: panC (ECIAI39_0134).

## Leucine biosynthesis, 2-oxoisovalerate => 2-oxoisocaproate (module M00432, complete in this genome)
(1) 3-Methyl-2-oxobutanoic acid + Acetyl-CoA <=> alpha-Isopropylmalate. alpha-Isopropylmalate + CoA <=> Acetyl-CoA + 3-Methyl-2-oxobutanoic acid + H2O (R01213, EC 2.3.3.13). Catalysed by 2-isopropylmalate synthase: leuA (ECIAI39_0079).
(2) alpha-Isopropylmalate <=> (2R,3S)-3-Isopropylmalate. alpha-Isopropylmalate <=> 2-Isopropylmaleate + H2O (R03968, EC 4.2.1.33). Catalysed by 3-isopropylmalate/(R)-2-methylmalate dehydratase large subunit: leuC (ECIAI39_0077); 3-isopropylmalate/(R)-2-methylmalate dehydratase small subunit: leuD (ECIAI39_0076). Then: (2R,3S)-3-Isopropylmalate <=> 2-Isopropylmaleate + H2O (R04001, EC 4.2.1.33). Catalysed by 3-isopropylmalate/(R)-2-methylmalate dehydratase large subunit: leuC; 3-isopropylmalate/(R)-2-methylmalate dehydratase small subunit: leuD.
(3) (2R,3S)-3-Isopropylmalate => 4-Methyl-2-oxopentanoate. (2R,3S)-3-Isopropylmalate + NAD+ <=> (2S)-2-Isopropyl-3-oxosuccinate + NADH + H+ (R04426, EC 1.1.1.85). Catalysed by 3-isopropylmalate dehydrogenase: leuB (ECIAI39_0078). Then: 4-Methyl-2-oxopentanoate + CO2 <=> (2S)-2-Isopropyl-3-oxosuccinate (R01652). Non-enzymatic.

## dTDP-L-Rha biosynthesis, Glc-1P => dTDP-L-Rha (module M00793, complete in this genome)
(1) D-Glucose 1-phosphate <=> dTDP-glucose. dTTP + D-Glucose 1-phosphate <=> Diphosphate + dTDP-glucose (R02328, EC 2.7.7.24). Catalysed by glucose-1-phosphate thymidylyltransferase: rmlA (ECIAI39_0976), rffH (ECIAI39_2998).
(2) dTDP-glucose <=> dTDP-4-oxo-6-deoxy-D-glucose. dTDP-glucose <=> dTDP-4-oxo-6-deoxy-D-glucose + H2O (R06513, EC 4.2.1.46). Catalysed by dTDP-glucose 4,6-dehydratase: rmlB (ECIAI39_0974), rffG (ECIAI39_2999).
(3) dTDP-4-oxo-6-deoxy-D-glucose <=> dTDP-4-dehydro-beta-L-rhamnose (R06514, EC 5.1.3.13). Catalysed by dTDP-4-dehydrorhamnose 3,5-epimerase: rmlC (ECIAI39_0977).
(4) dTDP-4-dehydro-beta-L-rhamnose <=> dTDP-L-rhamnose. dTDP-L-rhamnose + NADP+ <=> dTDP-4-dehydro-beta-L-rhamnose + NADPH + H+ (R02777, EC 1.1.1.133). Catalysed by dTDP-4-dehydrorhamnose reductase: rmlD (ECIAI39_0975).

## Aerobactin biosynthesis, lysine => aerobactin (module M00918, complete in this genome)
(1) L-Lysine <=> N6-Hydroxy-L-lysine. L-Lysine + Oxygen + NADPH + H+ <=> N6-Hydroxy-L-lysine + NADP+ + H2O (R00448, EC 1.14.13.59). Catalysed by lysine N6-hydroxylase: iucD (ECIAI39_3426).
(2) N6-Hydroxy-L-lysine <=> N6-Acetyl-N6-hydroxy-L-lysine. Acetyl-CoA + N6-Hydroxy-L-lysine <=> CoA + N6-Acetyl-N6-hydroxy-L-lysine (R03168, EC 2.3.1.102). Catalysed by acetyl CoA:N6-hydroxylysine acetyl transferase: iucB (ECIAI39_3424).
(3) N6-Acetyl-N6-hydroxy-L-lysine + Citrate <=> N2-Citryl-N6-acetyl-N6-hydroxy-L-lysine. Citrate + N6-Acetyl-N6-hydroxy-L-lysine + ATP <=> N2-Citryl-N6-acetyl-N6-hydroxy-L-lysine + AMP + Diphosphate (R10090, EC 6.3.2.38). Catalysed by N2-citryl-N6-acetyl-N6-hydroxylysine synthase: iucA (ECIAI39_3423).
(4) N2-Citryl-N6-acetyl-N6-hydroxy-L-lysine <=> Aerobactin. N2-Citryl-N6-acetyl-N6-hydroxy-L-lysine + N6-Acetyl-N6-hydroxy-L-lysine + ATP <=> Aerobactin + AMP + Diphosphate (R10091, EC 6.3.2.39). Catalysed by aerobactin synthase: iucC (ECIAI39_3425).

## Phenylalanine biosynthesis, chorismate => phenylpyruvate => phenylalanine (module M00024, complete in this genome)
(1) Chorismate <=> Prephenate (R01715, EC 5.4.99.5). Catalysed by chorismate mutase / prephenate dehydratase: pheA (ECIAI39_2803); chorismate mutase / prephenate dehydrogenase: tyrA (ECIAI39_2804).
(2) Prephenate <=> Phenylpyruvate. Prephenate <=> Phenylpyruvate + H2O + CO2 (R01373, EC 4.2.1.51). Catalysed by chorismate mutase / prephenate dehydratase: pheA.
(3) Phenylpyruvate <=> L-Phenylalanine. L-Phenylalanine + 2-Oxoglutarate <=> Phenylpyruvate + L-Glutamate (R00694, EC 2.6.1.1, 2.6.1.57, 2.6.1.9). Catalysed by aspartate aminotransferase: aspC (ECIAI39_2219); histidinol-phosphate aminotransferase: hisC; aromatic-amino-acid transaminase: tyrB (ECIAI39_4474).

## Cysteine biosynthesis, serine => cysteine (module M00021, complete in this genome)
(1) L-Serine <=> O-Acetyl-L-serine. L-Serine + Acetyl-CoA <=> O-Acetyl-L-serine + CoA (R00586, EC 2.3.1.30). Catalysed by serine O-acetyltransferase: cysE (ECIAI39_4128).
(2) O-Acetyl-L-serine + Hydrogen sulfide <=> L-Cysteine. O-Acetyl-L-serine + Hydrogen sulfide <=> L-Cysteine + Acetate (R00897, EC 2.5.1.47). Catalysed by cysteine synthase: cysK (ECIAI39_2560).

## C10-C20 isoprenoid biosynthesis, bacteria (module M00364, complete in this genome)
(1) Dimethylallyl diphosphate + Isopentenyl diphosphate <=> Geranyl diphosphate. Dimethylallyl diphosphate + Isopentenyl diphosphate <=> Diphosphate + Geranyl diphosphate (R01658, EC 2.5.1.1). Catalysed by farnesyl diphosphate synthase: ispA (ECIAI39_0255).
(2) Geranyl diphosphate + Isopentenyl diphosphate <=> trans,trans-Farnesyl diphosphate. Geranyl diphosphate + Isopentenyl diphosphate <=> Diphosphate + trans,trans-Farnesyl diphosphate (R02003, EC 2.5.1.10). Catalysed by farnesyl diphosphate synthase: ispA.
(3) trans,trans-Farnesyl diphosphate + Isopentenyl diphosphate <=> Geranylgeranyl diphosphate. Reaction R02061. No gene is listed for this step.

## Lysine biosynthesis, DAP aminotransferase pathway, aspartate => lysine (module M00527, partly present)
(1) L-Aspartate <=> 4-Phospho-L-aspartate. Reaction R00480 (lysC, thrA, metL), as in step 1 of module M00018.
(2) 4-Phospho-L-aspartate <=> L-Aspartate 4-semialdehyde. Reaction R02291 (asd), as in step 2 of module M00018.
(3) L-Aspartate 4-semialdehyde <=> (2S,4S)-4-Hydroxy-2,3,4,5-tetrahydrodipicolinate. L-Aspartate 4-semialdehyde + Pyruvate <=> (2S,4S)-4-Hydroxy-2,3,4,5-tetrahydrodipicolinate + H2O (R10147, EC 4.3.3.7). Catalysed by 4-hydroxy-tetrahydrodipicolinate synthase: dapA (ECIAI39_2617).
(4) (2S,4S)-4-Hydroxy-2,3,4,5-tetrahydrodipicolinate <=> 2,3,4,5-Tetrahydrodipicolinate. 2,3,4,5-Tetrahydrodipicolinate + NAD+ + H2O <=> (2S,4S)-4-Hydroxy-2,3,4,5-tetrahydrodipicolinate + NADH + H+ (R04198, EC 1.17.1.8). Catalysed by 4-hydroxy-tetrahydrodipicolinate reductase: dapB (ECIAI39_0032). Alternatively: 2,3,4,5-Tetrahydrodipicolinate + NADP+ + H2O <=> (2S,4S)-4-Hydroxy-2,3,4,5-tetrahydrodipicolinate + NADPH + H+ (R04199, EC 1.17.1.8). Catalysed by 4-hydroxy-tetrahydrodipicolinate reductase: dapB.
(5) 2,3,4,5-Tetrahydrodipicolinate <=> LL-2,6-Diaminoheptanedioate. Reaction R07613. No gene is listed for this step.
(6) LL-2,6-Diaminoheptanedioate <=> meso-2,6-Diaminoheptanedioate (R02735, EC 5.1.1.7). Catalysed by diaminopimelate epimerase: dapF (ECIAI39_2978).
(7) meso-2,6-Diaminoheptanedioate <=> L-Lysine. meso-2,6-Diaminoheptanedioate <=> L-Lysine + CO2 (R00451, EC 4.1.1.20). Catalysed by diaminopimelate decarboxylase: lysA (ECIAI39_3258).

## Ornithine-ammonia cycle (module M00978, partly present)
(1) Ammonia <=> L-Glutamine. ATP + L-Glutamate + Ammonia <=> ADP + Orthophosphate + L-Glutamine (R00253, EC 6.3.1.2). Catalysed by glutamine synthetase: glnA (ECIAI39_3131).
(2) L-Glutamine <=> Carbamoyl phosphate. 2 ATP + L-Glutamine + HCO3- + H2O <=> 2 ADP + Orthophosphate + L-Glutamate + Carbamoyl phosphate (R00575, EC 6.3.5.5). Catalysed by carbamoyl-phosphate synthase large subunit: carB (ECIAI39_0034); carbamoyl-phosphate synthase small subunit: carA (ECIAI39_0033).
(3) Carbamoyl phosphate <=> L-Citrulline. Carbamoyl phosphate + L-Ornithine <=> Orthophosphate + L-Citrulline (R01398, EC 2.1.3.3). Catalysed by ornithine carbamoyltransferase: arcB (ECIAI39_4723), argI (ECIAI39_4727).
(4) L-Citrulline <=> N-(L-Arginino)succinate. ATP + L-Citrulline + L-Aspartate <=> AMP + Diphosphate + N-(L-Arginino)succinate (R01954, EC 6.3.4.5). Catalysed by argininosuccinate synthase: argG (ECIAI39_3668).
(5) N-(L-Arginino)succinate <=> L-Arginine. N-(L-Arginino)succinate <=> Fumarate + L-Arginine (R01086, EC 4.3.2.1). Catalysed by argininosuccinate lyase: argH (ECIAI39_3029).
(6) L-Arginine <=> CO2 + Ammonia. Reaction R13308. No gene is listed for this step.

## Trehalose biosynthesis, D-glucose-1P => trehalose (module M00565, partly present)
(1) D-Glucose 1-phosphate <=> ADP-glucose. ATP + D-Glucose 1-phosphate <=> Diphosphate + ADP-glucose (R00948, EC 2.7.7.27). Catalysed by glucose-1-phosphate adenylyltransferase: glgC (ECIAI39_3911).
(2) ADP-glucose <=> Amylose. ADP-glucose + Amylose <=> ADP + Amylose (R02421, EC 2.4.1.21). Catalysed by starch synthase: glgA (ECIAI39_3910).
(3) Amylose <=> Starch (R02110, EC 2.4.1.18). Catalysed by 1,4-alpha-glucan branching enzyme: glgB (ECIAI39_3913).
(4) Starch <=> Maltodextrin. Reaction R11261. No gene is listed for this step.
(5) Maltodextrin <=> 1-alpha-D-[(1->4)-alpha-D-Glucosyl](n-1)-alpha-D-glucopyranoside. Reaction R01824. No gene is listed for this step.
(6) 1-alpha-D-[(1->4)-alpha-D-Glucosyl](n-1)-alpha-D-glucopyranoside <=> alpha,alpha-Trehalose. Reaction R11256. No gene is listed for this step.

## Further reactions
3-Oxo-OPC8-CoA <=> OPC6-CoA. OPC6-CoA + Acetyl-CoA <=> CoA + 3-Oxo-OPC8-CoA (R07891, EC 2.3.1.16). Catalysed by acetyl-CoA acyltransferase: yfcY (ECIAI39_2494), fadA (ECIAI39_3150).
3-Oxo-OPC6-CoA <=> OPC4-CoA. OPC4-CoA + Acetyl-CoA <=> CoA + 3-Oxo-OPC6-CoA (R07895, EC 2.3.1.16). Catalysed by acetyl-CoA acyltransferase: yfcY, fadA.
3-Oxo-OPC4-CoA <=> (+)-7-Isojasmonic acid CoA. (+)-7-Isojasmonic acid CoA + Acetyl-CoA <=> CoA + 3-Oxo-OPC4-CoA (R07899, EC 2.3.1.16). Catalysed by acetyl-CoA acyltransferase: yfcY, fadA.
Acetyl-CoA <=> Acetoacetyl-CoA. 2 Acetyl-CoA <=> CoA + Acetoacetyl-CoA (R00238, EC 2.3.1.16, 2.3.1.9). Catalysed by acetyl-CoA C-acetyltransferase: atoB (ECIAI39_2362), yqeF (ECIAI39_3264); acetyl-CoA acyltransferase: yfcY, fadA.
trans-Anhydromevalonate 5-phosphate <=> Isopentenyl phosphate. trans-Anhydromevalonate 5-phosphate <=> Isopentenyl phosphate + CO2 (R12895, EC 4.1.1.126). Catalysed by flavin prenyltransferase: ubiX, ECIAI39_2927.
2-Phosphoglycolate <=> Glycolate. 2-Phosphoglycolate + H2O <=> Glycolate + Orthophosphate (R01334, EC 3.1.3.18). Catalysed by phosphoglycolate phosphatase: gph (ECIAI39_3863).
Glycolate + Oxygen <=> Glyoxylate + Hydrogen peroxide (R00475, EC 1.1.3.15). Catalysed by glycolate dehydrogenase FAD-linked subunit: glcD (ECIAI39_3467); glycolate dehydrogenase FAD-binding subunit: glcE (ECIAI39_3466); glycolate dehydrogenase iron-sulfur subunit: glcF (ECIAI39_3465).
Hydrogen peroxide <=> Oxygen. 2 Hydrogen peroxide <=> Oxygen + 2 H2O (R00009, EC 1.11.1.6). Catalysed by catalase: katE (ECIAI39_1322).
Glycine <=> L-Serine. 5,10-Methylenetetrahydrofolate + Glycine + H2O <=> Tetrahydrofolate + L-Serine (R00945, EC 2.1.2.1). Catalysed by glycine hydroxymethyltransferase: glyA (ECIAI39_2754).
Hydroxypyruvate <=> D-Glycerate. D-Glycerate + NAD+ <=> Hydroxypyruvate + NADH + H+ (R01388, EC 1.1.1.81). Catalysed by glyoxylate/hydroxypyruvate/2-ketogluconate reductase: tiaE (ECIAI39_4061); glyoxylate/hydroxypyruvate reductase: ycdW (ECIAI39_2130).
Hydroxypyruvate <=> D-Glycerate. D-Glycerate + NADP+ <=> Hydroxypyruvate + NADPH + H+ (R01392, EC 1.1.1.79, 1.1.1.81). Catalysed by glyoxylate/hydroxypyruvate/2-ketogluconate reductase: tiaE; glyoxylate/hydroxypyruvate reductase: ycdW.
Glycine <=> Ammonia. Glycine + Tetrahydrofolate + NAD+ <=> 5,10-Methylenetetrahydrofolate + Ammonia + CO2 + NADH + H+ (R01221, EC 1.4.1.27). Catalysed by glycine cleavage system P protein (glycine dehydrogenase): gcvP (ECIAI39_3318); dihydrolipoyl dehydrogenase: lpd (ECIAI39_0116); glycine cleavage system T protein (aminomethyltransferase): gcvT (ECIAI39_3320); glycine cleavage system H protein: gcvH (ECIAI39_3319).
3,4-Dihydroxy-L-phenylalanine <=> 4,5-seco-Dopa. 3,4-Dihydroxy-L-phenylalanine + Oxygen <=> 4,5-seco-Dopa (R08836, EC 1.13.11.-). Catalysed by 4,5-DOPA dioxygenase extradiol: zupT (ECIAI39_3535).
D-Fructose 6-phosphate <=> D-Mannose 6-phosphate. D-Mannose 6-phosphate <=> D-Fructose 6-phosphate (R00772, EC 5.3.1.8). Catalysed by mannose-6-phosphate isomerase: manA (ECIAI39_1445).
D-Mannose 6-phosphate <=> D-Mannose 1-phosphate (R01818, EC 5.4.2.8). Catalysed by phosphomannomutase: cpsG (ECIAI39_0967), cpsG (ECIAI39_0988).
D-Mannose 1-phosphate <=> GDP-mannose. GTP + D-Mannose 1-phosphate <=> Diphosphate + GDP-mannose (R00885, EC 2.7.7.13). Catalysed by mannose-1-phosphate guanylyltransferase: cpsB (ECIAI39_0966), manC (ECIAI39_0987).
Anthraniloyl-CoA <=> 2-Methylquinolin-4-ol. Anthraniloyl-CoA + 2 Malonyl-CoA <=> 2-Methylquinolin-4-ol + 3 CO2 + 3 CoA (R12049, EC 2.3.1.-). Catalysed by acyl carrier protein: acpP (ECIAI39_2067), ECIAI39_3472.
Indoleglycerol phosphate <=> Indole. Indoleglycerol phosphate <=> Indole + D-Glyceraldehyde 3-phosphate (R02340, EC 4.2.1.20). Catalysed by tryptophan synthase alpha chain: trpA; tryptophan synthase beta chain: trpB.
L-Methionine <=> S-Adenosyl-L-methionine. Orthophosphate + Diphosphate + S-Adenosyl-L-methionine <=> ATP + L-Methionine + H2O (R00177, EC 2.5.1.6). Catalysed by S-adenosylmethionine synthetase: metK (ECIAI39_3360).
Prephenate <=> L-Arogenate. Oxaloacetate + L-Arogenate <=> L-Aspartate + Prephenate (R01731, EC 2.6.1.57). Catalysed by aromatic-amino-acid transaminase: tyrB.
L-Arogenate <=> L-Phenylalanine. L-Arogenate <=> L-Phenylalanine + H2O + CO2 (R00691, EC 4.2.1.51). Catalysed by chorismate mutase / prephenate dehydratase: pheA.
L-Lysine <=> Cadaverine. L-Lysine <=> Cadaverine + CO2 (R00462, EC 4.1.1.18). Catalysed by lysine decarboxylase: ldcC (ECIAI39_0189), cadA (ECIAI39_4560).
L-Glutamate + L-Cysteine => gamma-L-Glutamyl-L-cysteine. ATP + L-Glutamate + L-Cysteine <=> ADP + Orthophosphate + gamma-L-Glutamyl-L-cysteine (R00894, EC 6.3.2.2). Catalysed by glutamate---cysteine ligase: gshA (ECIAI39_2878).
trans,trans-Farnesyl diphosphate <=> di-trans,poly-cis-Undecaprenyl diphosphate. trans,trans-Farnesyl diphosphate + 8 Isopentenyl diphosphate <=> di-trans,poly-cis-Undecaprenyl diphosphate + 8 Diphosphate (R06447, EC 2.5.1.31). Catalysed by undecaprenyl diphosphate synthase: ispU (ECIAI39_0177).
trans,trans-Farnesyl diphosphate <=> all-trans-Octaprenyl diphosphate. trans,trans-Farnesyl diphosphate + 5 Isopentenyl diphosphate <=> all-trans-Octaprenyl diphosphate + 5 Diphosphate (R09248, EC 2.5.1.90). Catalysed by octaprenyl-diphosphate synthase: ispB (ECIAI39_3682).
Acyl-carrier protein + Malonyl-CoA <=> Malonyl-[acyl-carrier protein]. Malonyl-CoA + Acyl-carrier protein <=> CoA + Malonyl-[acyl-carrier protein] (R01626, EC 2.3.1.39). Catalysed by [acyl-carrier-protein] S-malonyltransferase: fabD (ECIAI39_2069).
Acetyl-CoA <=> Malonyl-CoA. ATP + Acetyl-CoA + HCO3- <=> ADP + Orthophosphate + Malonyl-CoA (R00742, EC 6.4.1.2). Catalysed by acetyl-CoA carboxylase, biotin carboxylase subunit: accC (ECIAI39_3748); acetyl-CoA carboxylase carboxyl transferase subunit alpha: accA (ECIAI39_0188); acetyl-CoA carboxylase carboxyl transferase subunit beta: accD (ECIAI39_2465); acetyl-CoA carboxylase biotin carboxyl carrier protein: accB (ECIAI39_3747).
Acetate <=> Acetyl-CoA. ATP + Acetate + CoA <=> AMP + Diphosphate + Acetyl-CoA (R00235, EC 6.2.1.1). Catalysed by acetyl-CoA synthetase: acs (ECIAI39_4491).
Propanoyl-CoA + Acetyl-CoA <=> 2-Methylacetoacetyl-CoA. Propanoyl-CoA + Acetyl-CoA <=> CoA + 2-Methylacetoacetyl-CoA (R00927, EC 2.3.1.16). Catalysed by acetyl-CoA acyltransferase: yfcY, fadA.
cis-beta-D-Glucosyl-2-hydroxycinnamate <=> cis-2-Hydroxycinnamate. cis-beta-D-Glucosyl-2-hydroxycinnamate + H2O <=> cis-2-Hydroxycinnamate + D-Glucose (R04998, EC 3.2.1.21). Catalysed by beta-glucosidase: bglX (ECIAI39_0864).
Acetaldehyde <=> Acetate. Acetaldehyde + NADP+ + H2O <=> Acetate + NADPH + H+ (R00711, EC 1.2.1.-). Catalysed by aldehyde dehydrogenase: aldB (ECIAI39_4105).
Malonyl-CoA <=> Dodecanoyl-[acyl-carrier protein]. Malonyl-CoA + Acetyl-CoA <=> Dodecanoyl-[acyl-carrier protein] (R11671). Catalysed by 3-oxoacyl-[acyl-carrier protein] reductase: fabG (ECIAI39_2068); enoyl-[acyl-carrier protein] reductase I: fabI (ECIAI39_1630); [acyl-carrier-protein] S-malonyltransferase: fabD.
L-Aspartate <=> Oxaloacetate. L-Aspartate + 2-Oxoglutarate <=> Oxaloacetate + L-Glutamate (R00355, EC 2.6.1.1). Catalysed by aspartate aminotransferase: aspC.
Oxaloacetate <=> Phosphoenolpyruvate. ATP + Oxaloacetate <=> ADP + Phosphoenolpyruvate + CO2 (R00341, EC 4.1.1.49). Catalysed by phosphoenolpyruvate carboxykinase (ATP): pck (ECIAI39_3881).
Phosphoenolpyruvate + Glycerone <=> Pyruvate + Glycerone phosphate (R01012, EC 2.7.1.121). Catalysed by phosphoenolpyruvate---glycerone phosphotransferase subunit DhaK: dhaK (ECIAI39_1536).
Pyruvate <=> Phosphoenolpyruvate. ATP + Pyruvate + H2O <=> AMP + Phosphoenolpyruvate + Orthophosphate (R00199, EC 2.7.9.2). Catalysed by pyruvate, water dikinase: pps (ECIAI39_1351).
Pyruvate <=> Phosphoenolpyruvate. ATP + Pyruvate <=> ADP + Phosphoenolpyruvate (R00200, EC 2.7.1.40). Catalysed by pyruvate kinase: pykA (ECIAI39_1195), pykF (ECIAI39_1382).
Pyruvate <=> Acetyl-CoA. Pyruvate + CoA + NAD+ <=> Acetyl-CoA + CO2 + NADH + H+ (R00209, EC 1.2.1.104). Catalysed by pyruvate dehydrogenase E1 component: aceE (ECIAI39_0114); dihydrolipoyl dehydrogenase: lpd; pyruvate dehydrogenase E2 component (dihydrolipoyllysine-residue acetyltransferase): aceF (ECIAI39_0115).
Pyruvate <=> Acetyl-CoA. 2 Reduced ferredoxin + Acetyl-CoA + CO2 + 2 H+ <=> 2 Oxidized ferredoxin + Pyruvate + CoA (R01196, EC 1.2.7.1). Catalysed by pyruvate-ferredoxin/flavodoxin oxidoreductase: ydbK (ECIAI39_1698).
4-Coumarate <=> 4-Hydroxystyrene. 4-Coumarate <=> 4-Hydroxystyrene + CO2 (R02952, EC 4.1.1.102). Catalysed by flavin prenyltransferase: ubiX, ECIAI39_2927.
Sinapyl alcohol <=> Syringyl lignin (R03919, EC 1.11.1.21). Catalysed by catalase-peroxidase: katG (ECIAI39_3046).
L-Tyrosine <=> 3-(4-Hydroxyphenyl)pyruvate. L-Tyrosine + 2-Oxoglutarate <=> 3-(4-Hydroxyphenyl)pyruvate + L-Glutamate (R00734, EC 2.6.1.1, 2.6.1.57, 2.6.1.9). Catalysed by aspartate aminotransferase: aspC; histidinol-phosphate aminotransferase: hisC; aromatic-amino-acid transaminase: tyrB.
Coniferyl alcohol <=> Guaiacyl lignin (R02596, EC 1.11.1.21). Catalysed by catalase-peroxidase: katG.
4-Coumaryl alcohol <=> p-Hydroxyphenyl lignin (R04007, EC 1.11.1.21). Catalysed by catalase-peroxidase: katG.
Dimethylallyl diphosphate <=> tRNA containing 6-isopentenyladenosine. Dimethylallyl diphosphate + tRNA adenine <=> Diphosphate + tRNA containing 6-isopentenyladenosine (R01122, EC 2.5.1.75). Catalysed by tRNA dimethylallyltransferase: miaA (ECIAI39_4636).
Dimethylallyl diphosphate <=> 1-Hydroxy-2-methyl-2-butenyl 4-diphosphate. Dimethylallyl diphosphate + 2 Oxidized ferredoxin + H2O <=> 1-Hydroxy-2-methyl-2-butenyl 4-diphosphate + 2 Reduced ferredoxin + 2 H+ (R08210, EC 1.17.7.4). Catalysed by 4-hydroxy-3-methylbut-2-en-1-yl diphosphate reductase: ispH.
Menaquinone <=> Menaquinol. Menaquinone + H+ + NADH <=> Menaquinol + NAD+ (R02964, EC 1.6.5.2). Catalysed by NAD(P)H dehydrogenase (quinone): wrbA (ECIAI39_2150); NAD(P)H dehydrogenase (quinone): ytfG (ECIAI39_4683).
Isochorismate <=> (2S,3S)-2,3-Dihydro-2,3-dihydroxybenzoate. Isochorismate + H2O <=> (2S,3S)-2,3-Dihydro-2,3-dihydroxybenzoate + Pyruvate (R03037, EC 3.3.2.1). Catalysed by bifunctional isochorismate lyase / aryl carrier protein: entB (ECIAI39_0572).
(2S,3S)-2,3-Dihydro-2,3-dihydroxybenzoate <=> 2,3-Dihydroxybenzoate. (2S,3S)-2,3-Dihydro-2,3-dihydroxybenzoate + NAD+ <=> 2,3-Dihydroxybenzoate + NADH + H+ (R01505, EC 1.3.1.28). Catalysed by 2,3-dihydro-2,3-dihydroxybenzoate dehydrogenase: entA (ECIAI39_0573).
2,3-Dihydroxybenzoate <=> Enterochelin. 6 ATP + 3 2,3-Dihydroxybenzoate + 3 L-Serine <=> Enterochelin + 6 AMP + 6 Diphosphate (R07644, EC 6.3.2.14). Catalysed by bifunctional isochorismate lyase / aryl carrier protein: entB; enterobactin synthetase component D / holo-[acyl-carrier protein] synthase: entD (ECIAI39_0557); 2,3-dihydroxybenzoate---[aryl-carrier protein] ligase: entE (ECIAI39_0571); L-serine---[L-seryl-carrier protein] ligase: entF (ECIAI39_0563).
Isochorismate <=> Salicylate. Isochorismate <=> Salicylate + Pyruvate (R06602, EC 4.2.99.21). Catalysed by salicylate synthetase: irp (ECIAI39_1080).
Phylloquinol <=> Phylloquinone. Phylloquinone + NADH + H+ <=> Phylloquinol + NAD+ (R03816, EC 1.6.5.2). Catalysed by NAD(P)H dehydrogenase (quinone): wrbA; NAD(P)H dehydrogenase (quinone): ytfG.
L-Valine <=> 3-Methyl-2-oxobutanoic acid. L-Valine + Pyruvate <=> 3-Methyl-2-oxobutanoic acid + L-Alanine (R01215, EC 2.6.1.66). Catalysed by valine--pyruvate aminotransferase: avtA (ECIAI39_4084); alanine-synthesizing transaminase: yfbQ (ECIAI39_2437).
2-Oxoglutarate <=> Succinyl-CoA. 2-Oxoglutarate + CoA + NAD+ <=> Succinyl-CoA + CO2 + NADH + H+ (R08549, EC 1.2.1.105). Catalysed by 2-oxoglutarate dehydrogenase E1 component: sucA (ECIAI39_0683); dihydrolipoyl dehydrogenase: lpd; 2-oxoglutarate dehydrogenase E2 component (dihydrolipoamide succinyltransferase): sucB (ECIAI39_0684).
L-Glutamate <=> 2-Oxoglutarate. 2 L-Glutamate + NADP+ <=> L-Glutamine + 2-Oxoglutarate + NADPH + H+ (R00114, EC 1.4.1.13). Catalysed by glutamate synthase (NADPH) large chain: gltB (ECIAI39_3707); glutamate synthase (NADPH) small chain: gltD (ECIAI39_3708).
L-Glutamate <=> L-Glutamyl 5-phosphate. ATP + L-Glutamate <=> ADP + L-Glutamyl 5-phosphate (R00239, EC 2.7.2.11). Catalysed by glutamate 5-kinase: proB (ECIAI39_0409).
L-Glutamate <=> N-Acetyl-L-glutamate. Acetyl-CoA + L-Glutamate <=> CoA + N-Acetyl-L-glutamate (R00259, EC 2.3.1.1). Catalysed by amino-acid N-acetyltransferase: argA (ECIAI39_3237).
N-Acetyl-L-glutamate <=> N-Acetyl-L-glutamate 5-phosphate. ATP + N-Acetyl-L-glutamate <=> ADP + N-Acetyl-L-glutamate 5-phosphate (R02649, EC 2.7.2.8). Catalysed by acetylglutamate kinase: argB (ECIAI39_3030).
Uroporphyrinogen I <=> Coproporphyrinogen I. Uroporphyrinogen I <=> Coproporphyrinogen I + 4 CO2 (R04972, EC 4.1.1.37). Catalysed by uroporphyrinogen decarboxylase: hemE.
Heme <=> Heme O. Heme + H2O + trans,trans-Farnesyl diphosphate <=> Heme O + Diphosphate (R07411, EC 2.5.1.141). Catalysed by heme o synthase: cyoE (ECIAI39_0245).
3-Phospho-D-glycerate <=> 3-Phospho-D-glyceroyl phosphate. ATP + 3-Phospho-D-glycerate <=> ADP + 3-Phospho-D-glyceroyl phosphate (R01512, EC 2.7.2.3). Catalysed by phosphoglycerate kinase: pgk (ECIAI39_3340).
3-Phospho-D-glycerate <=> 3-Phosphonooxypyruvate. 3-Phospho-D-glycerate + NAD+ <=> 3-Phosphonooxypyruvate + NADH + H+ (R01513, EC 1.1.1.95). Catalysed by D-3-phosphoglycerate dehydrogenase / 2-oxoglutarate reductase: serA (ECIAI39_3328).
L-Serine <=> Pyruvate. L-Serine <=> Pyruvate + Ammonia (R00220, EC 4.3.1.17, 4.3.1.19). Catalysed by L-serine dehydratase: sdaA (ECIAI39_1238), sdaB (ECIAI39_3219), tdcG (ECIAI39_3613); threonine dehydratase: ilvA (ECIAI39_3014), tdcB (ECIAI39_3618).
L-Serine <=> O-Phospho-L-serine. O-Phospho-L-serine + H2O <=> L-Serine + Orthophosphate (R00582, EC 3.1.3.3). Catalysed by phosphoserine phosphatase: serB (ECIAI39_4920).
O-Phospho-L-serine <=> 3-Phosphonooxypyruvate. O-Phospho-L-serine + 2-Oxoglutarate <=> 3-Phosphonooxypyruvate + L-Glutamate (R04173, EC 2.6.1.52). Catalysed by phosphoserine aminotransferase: serC (ECIAI39_2241).
L-Cystathionine <=> L-Homocysteine. L-Cystathionine + H2O <=> L-Homocysteine + Ammonia + Pyruvate (R01286, EC 4.4.1.13). Catalysed by cysteine-S-conjugate beta-lyase: metC (ECIAI39_3502); cysteine-S-conjugate beta-lyase: malY (ECIAI39_1435), ECIAI39_4196.
L-Homocysteine <=> L-Methionine. 5-Methyltetrahydrofolate + L-Homocysteine <=> Tetrahydrofolate + L-Methionine (R00946, EC 2.1.1.13). Catalysed by 5-methyltetrahydrofolate--homocysteine methyltransferase: metH (ECIAI39_4406).
2-(2'-Methylthio)ethylmalic acid <=> 3-(2'-Methylthio)ethylmalic acid (R08620, EC 4.2.1.170). Catalysed by 3-isopropylmalate/(R)-2-methylmalate dehydratase large subunit: leuC.
2-Oxo-5-methylthiopentanoic acid <=> Homomethionine. 2-Oxo-5-methylthiopentanoic acid + L-Amino acid <=> Homomethionine + 2-Oxo acid (R08622, EC 2.6.1.-). Catalysed by branched-chain amino acid aminotransferase: ilvE.
L-Homocysteine <=> L-Methionine. 5-Methyltetrahydropteroyltri-L-glutamate + L-Homocysteine <=> Tetrahydropteroyltri-L-glutamate + L-Methionine (R04405, EC 2.1.1.14). Catalysed by 5-methyltetrahydropteroyltriglutamate--homocysteine methyltransferase: metE (ECIAI39_3180).
D-Glycerate <=> 2-Phospho-D-glycerate. D-Glycerate + ATP <=> 2-Phospho-D-glycerate + ADP (R08572, EC 2.7.1.165). Catalysed by glycerate 2-kinase: glxK (ECIAI39_0477), garK (ECIAI39_3623).
2-Phospho-D-glycerate <=> Phosphoenolpyruvate. 2-Phospho-D-glycerate <=> Phosphoenolpyruvate + H2O (R00658, EC 4.2.1.11). Catalysed by enolase 1/2/3: eno (ECIAI39_3198).
2-Phospho-D-glycerate <=> 3-Phospho-D-glycerate (R01518, EC 5.4.2.11, 5.4.2.12). Catalysed by 2,3-bisphosphoglycerate-dependent phosphoglycerate mutase: gpmA (ECIAI39_0723); 2,3-bisphosphoglycerate-independent phosphoglycerate mutase: gpmI (ECIAI39_4133); 2,3-bisphosphoglycerate-dependent phosphoglycerate mutase: ytjC (ECIAI39_4928).
Ammonia <=> Carbamoyl phosphate. ATP + Ammonia + HCO3- <=> ADP + Carbamoyl phosphate + H2O (R00150, EC 2.7.2.2). Catalysed by carbamate kinase: yahI (ECIAI39_0364), ybcF (ECIAI39_0484), yqeA (ECIAI39_3289), arcC (ECIAI39_4724).
Ammonia <=> L-Glutamine. L-Glutamine + H2O <=> L-Glutamate + Ammonia (R00256, EC 3.5.1.2, 6.3.5.5). Catalysed by glutaminase: yneH (ECIAI39_1788); carbamoyl-phosphate synthase large subunit: carB; carbamoyl-phosphate synthase small subunit: carA.
L-Proline <=> (S)-1-Pyrroline-5-carboxylate. L-Proline + NAD+ <=> (S)-1-Pyrroline-5-carboxylate + NADH + H+ (R01248, EC 1.5.1.2). Catalysed by pyrroline-5-carboxylate reductase: proC (ECIAI39_0295).
L-Proline <=> (S)-1-Pyrroline-5-carboxylate. L-Proline + NADP+ <=> (S)-1-Pyrroline-5-carboxylate + NADPH + H+ (R01251, EC 1.5.1.2). Catalysed by pyrroline-5-carboxylate reductase: proC.
L-Proline <=> (S)-1-Pyrroline-5-carboxylate. L-Proline + Quinone <=> (S)-1-Pyrroline-5-carboxylate + Hydroquinone (R01253, EC 1.5.5.2). Catalysed by RHH-type transcriptional regulator, proline utilization regulon repressor / proline dehydrogenase / delta 1-pyrroline-5-carboxylate dehydrogenase: putA (ECIAI39_2141).
ATP + Glycerol <=> ADP + sn-Glycerol 3-phosphate (R00847, EC 2.7.1.30). Catalysed by glycerol kinase: glpK (ECIAI39_3070).
Links Glycerol and Glycerone. Glycerol + NAD+ <=> Glycerone + NADH + H+ (R01034, EC 1.1.1.6). Catalysed by glycerol dehydrogenase: gldA (ECIAI39_3043).
Phosphatidate <=> CDP-diacylglycerol. CDP-diacylglycerol + H2O <=> CMP + Phosphatidate (R01797, EC 3.6.1.26). Catalysed by CDP-diacylglycerol pyrophosphatase: cdh (ECIAI39_3078).
CDP-diacylglycerol <=> Phosphatidylserine. CDP-diacylglycerol + L-Serine <=> CMP + Phosphatidylserine (R01800, EC 2.7.8.8). Catalysed by CDP-diacylglycerol---serine O-phosphatidyltransferase: pssA (ECIAI39_2793).
Phosphatidylserine <=> Phosphatidylethanolamine. Phosphatidylserine <=> Phosphatidylethanolamine + CO2 (R02055, EC 4.1.1.65). Catalysed by phosphatidylserine decarboxylase: psd (ECIAI39_4625).
Phosphatidate <=> CDP-diacylglycerol. CTP + Phosphatidate <=> Diphosphate + CDP-diacylglycerol (R01799, EC 2.7.7.41). Catalysed by phosphatidate cytidylyltransferase: cdsA (ECIAI39_0178), ynbB (ECIAI39_1713).
Phosphatidate <=> 1-Acyl-sn-glycerol 3-phosphate. Phosphatidate + CoA <=> 1-Acyl-sn-glycerol 3-phosphate + Acyl-CoA (R02241, EC 2.3.1.51). Catalysed by 1-acyl-sn-glycerol-3-phosphate acyltransferase: plsC (ECIAI39_3511).
1,2-Diacyl-sn-glycerol <=> Phosphatidate. ATP + 1,2-Diacyl-sn-glycerol <=> ADP + Phosphatidate (R02240, EC 2.7.1.107). Catalysed by diacylglycerol kinase (ATP): dgkA (ECIAI39_4463).
Phosphatidylcholine <=> (9Z,12Z,15Z)-Octadecatrienoic acid. Phosphatidylcholine + H2O <=> 1-Acyl-sn-glycero-3-phosphocholine + (9Z,12Z,15Z)-Octadecatrienoic acid (R07859, EC 3.1.1.4). Catalysed by phospholipase A1/A2: pldA (ECIAI39_3188).
Phosphatidylcholine <=> (9Z,12Z,15Z)-Octadecatrienoic acid. Phosphatidylcholine + H2O <=> 2-Acyl-sn-glycero-3-phosphocholine + (9Z,12Z,15Z)-Octadecatrienoic acid (R07860, EC 3.1.1.32). Catalysed by phospholipase A1/A2: pldA.
